Riboflavin metabolism in Saccharomyces cerevisiae S288C
Subsystem of Model Exported from COBRA Toolbox (hongzhonglu/yeast_GEM_multi_omics_analysis), a genome-scale metabolic model of Saccharomyces cerevisiae S288C. It holds 11 reactions and 12 genes.

1. 3,4-dihydroxy-2-butanone-4-phosphate synthase
   D-ribulose 5-phosphate -> 2-hydroxy-3-oxobutyl phosphate + formate + H+  (cytoplasm)
   Genes: RIB3 [YDR487C]

2. riboflavin synthase
   2-hydroxy-3-oxobutyl phosphate + 5-amino-6-(D-ribitylamino)uracil -> 6,7-dimethyl-8-(1-D-ribityl)lumazine + H+ + 2 H2O + phosphate  (cytoplasm)
   Genes: RIB4 [YOL143C]
   Note: model.S(601,738) curated (PR #222)

3. riboflavin synthase
   2 6,7-dimethyl-8-(1-D-ribityl)lumazine + H+ -> 5-amino-6-(D-ribitylamino)uracil + riboflavin  (cytoplasm)
   Genes: RIB5 [YBR256C]
   Note: model.S(601,739) curated (PR #222)

4. riboflavin-5-phosphate phosphohydrolase
   FMN + H2O <-> phosphate + riboflavin  (cytoplasm)
   Genes: DIA3 [YDL024C]
   Note: added after new annotation (PR #142)

5. acid phosphatase (secreted)
   FMN + H2O -> phosphate + riboflavin  (cytoplasm)
   Genes: PHO5 [YBR093C] or PHO11 [YAR071W] or PHO3 [YBR092C] or PHO12 [YHR215W]

6. FMN adenylyltransferase
   ATP + FMN + H+ -> diphosphate + FAD  (cytoplasm)
   Genes: FAD1 [YDL045C]

7. GTP cyclohydrolase II
   GTP + 3 H2O -> 2,5-diamino-4-hydroxy-6-(5-phosphoribosylamino)pyrimidine + diphosphate + formate + 2 H+  (cytoplasm)
   Genes: RIB1 [YBL033C]

8. 2,5-diamino-6-ribosylamino-4(3H)-pyrimidinone 5'-phosphate reductase (NADPH)
   2,5-diamino-4-hydroxy-6-(5-phosphoribosylamino)pyrimidine + H+ + NADPH -> 2,5-diamino-6-(5-phosphono)ribitylamino-4(3H)-pyrimidinone + NADP(+)  (cytoplasm)
   Genes: RIB7 [YBR153W]

9. 2,5-diamino-6-ribitylamino-4(3H)-pyrimidinone 5'-phosphate deaminase
   2,5-diamino-6-(5-phosphono)ribitylamino-4(3H)-pyrimidinone + H+ + H2O -> 5-amino-6-(5-phosphoribitylamino)uracil + ammonium  (cytoplasm)
   Genes: RIB2 [YOL066C]
   Note: KEGG ID curated (PR #220)

10. pyrimidine phosphatase
   5-amino-6-(5-phosphoribitylamino)uracil + H2O -> 5-amino-6-(D-ribitylamino)uracil + phosphate  (cytoplasm)

11. FMN adenylyltransferase
   ATP + FMN + H+ -> diphosphate + FAD  (cytoplasm)
   Genes: FAD1 [YDL045C]

Genes: RIB2, RIB7, RIB3, PHO5, PHO11, PHO3, PHO12, FAD1, RIB1, RIB4, RIB5, DIA3